A KEGG organism pathway
Organism: Alteromonas mediterranea 615 (Prokaryotes > Bacteria > other Gammaproteobacteria > Alteromonas)
Genes are placed on KEGG's reference pathway by orthology. The organism may not use every step.

[Reactions]
epsilon-Caprolactone => 6-Hydroxyhexanoic acid. epsilon-Caprolactone + H2O <=> 6-Hydroxyhexanoic acid (R03751, EC 3.1.1.83). Catalysed by epsilon-lactone hydrolase: I633_19055.
5-Carboxy-2-pentenoyl-CoA => (3S)-3-Hydroxyadipyl-CoA. 5-Carboxy-2-pentenoyl-CoA + H2O <=> (3S)-3-Hydroxyadipyl-CoA (R06942, EC 4.2.1.17). Catalysed by 3-hydroxyacyl-CoA dehydrogenase / enoyl-CoA hydratase / 3-hydroxybutyryl-CoA epimerase / enoyl-CoA isomerase: fadB (I633_02935).
(3S)-3-Hydroxyadipyl-CoA => 3-Oxoadipyl-CoA. (3S)-3-Hydroxyadipyl-CoA + NAD+ <=> 3-Oxoadipyl-CoA + NADH + H+ (R06941, EC 1.1.1.35). Catalysed by 3-hydroxyacyl-CoA dehydrogenase / enoyl-CoA hydratase / 3-hydroxybutyryl-CoA epimerase / enoyl-CoA isomerase: fadB.

Name of this pathway: Caprolactam degradation - Alteromonas mediterranea 615
KEGG pathway amh00930
Class: Metabolism > Xenobiotics biodegradation and metabolism
